AGORA2 Escherichia coli 95 0943: Terpenoid backbone biosynthesis
Organism: Escherichia coli 95 0943
20 reactions and 17 genes.

1. 1-deoxy-D-xylulose 5-phosphate synthase, EC 4.1.3.37
   Glyceraldehyde 3-phosphate + proton + Pyruvate => Carbon dioxide + 1-deoxy-D-xylulose 5-phosphate  (cytosol)
   Genes: 1005408.3.619.peg
   MetaNetX MNXR55306

2. 1-deoxy-D-xylulose reductoisomerase, reversible, EC 1.1.1.267
   1-deoxy-D-xylulose 5-phosphate + proton + Nicotinamide adenine dinucleotide phosphate - reduced <=> 2-C-methyl-D-erythritol 4-phosphate + Nicotinamide adenine dinucleotide phosphate  (cytosol)
   Genes: EC950943_RS23365 or WP_000811924.1
   MetaNetX MNXR1818

3. 2-C-methyl-D-erythritol 4-phosphate cytidylyltransferase, EC 2.7.7.60
   2-C-methyl-D-erythritol 4-phosphate + CTP + proton => 4-(cytidine 5-diphospho)-2-C-methyl-D-erythritol + Diphosphate  (cytosol)
   Genes: WP_000246158.1 or EC950943_RS07825
   MetaNetX MNXR69431

4. 4-(cytidine 5-diphospho)-2-C-methyl-D-erythritol kinase, EC 2.7.1.148
   4-(cytidine 5-diphospho)-2-C-methyl-D-erythritol + ATP => 2-phospho-4-(cytidine 5-diphospho)-2-C-methyl-D-erythritol + ADP + proton  (cytosol)
   Genes: EC950943_RS16500
   MetaNetX MNXR1102

5. 2-C-methyl-D-erythritol 2,4-cyclodiphosphate synthase, EC 4.6.1.12
   2-phospho-4-(cytidine 5-diphospho)-2-C-methyl-D-erythritol => 2-C-methyl-D-erythritol 2,4-cyclodiphosphate + CMP  (cytosol)
   Genes: EC950943_RS07830 or WP_001219242.1
   MetaNetX MNXR3474

6. 2C-methyl-D-erythritol 2,4 cyclodiphosphate dehydratase, EC 1.17.7.1
   2-C-methyl-D-erythritol 2,4-cyclodiphosphate + Nicotinamide adenine dinucleotide - reduced => 1-hydroxy-2-methyl-2-(E)-butenyl 4-diphosphate + Water + Nicotinamide adenine dinucleotide  (cytosol)
   Genes: EC950943_RS08965
   MetaNetX MNXR55700

7. 1-hydroxy-2-methyl-2-(E)-butenyl 4-diphosphate reductase (dmpp), EC 1.17.1.2
   1-hydroxy-2-methyl-2-(E)-butenyl 4-diphosphate + proton + Nicotinamide adenine dinucleotide - reduced => Dimethylallyl diphosphate + Water + Nicotinamide adenine dinucleotide  (cytosol)
   Genes: EC950943_RS24040 or WP_001166395.1
   MetaNetX MNXR68731

8. Dimethylallyl-diphosphate:aspulvinone-E dimethylallyltransferase
   Aspulvinone E + 2 Dimethylallyl diphosphate <=> Aspulvinone H + 2 Diphosphate  (cytosol)
   Genes: EC950943_RS01295

9. 4-hydroxy-3-methylbut-2-enyl diphosphate reductase (NADP), reversible, EC 1.17.1.2
   1-hydroxy-2-methyl-2-(E)-butenyl 4-diphosphate + proton + Nicotinamide adenine dinucleotide phosphate - reduced <=> Dimethylallyl diphosphate + Water + Nicotinamide adenine dinucleotide phosphate  (cytosol)
   Genes: WP_001166395.1 or EC950943_RS24040
   MetaNetX MNXR71767

10. dimethylallyl-diphosphate:leachianone-G 2-dimethylallyltransferase
   Dimethylallyl diphosphate + Leachianone G <=> Diphosphate + Sophoraflavanone G  (cytosol)
   Genes: EC950943_RS09515

11. dimethylallyl-diphosphate:naringenin 8-dimethylallyltransferase
   Dimethylallyl diphosphate + Naringenin <=> Flavaprenin + Diphosphate  (cytosol)
   Genes: EC950943_RS01870

12. 1-hydroxy-2-methyl-2-(E)-butenyl 4-diphosphate reductase (ipdp), EC 1.17.1.2
   1-hydroxy-2-methyl-2-(E)-butenyl 4-diphosphate + proton + Nicotinamide adenine dinucleotide - reduced => Water + Isopentenyl diphosphate + Nicotinamide adenine dinucleotide  (cytosol)
   Genes: WP_001166395.1 or EC950943_RS24040
   MetaNetX MNXR55660

13. geranylgeranyltranstransferase, EC 2.5.1.81
   2-trans,6-trans,10-trans-geranylgeranyl diphosphate(3-) + Isopentenyl diphosphate => all-trans-Pentaprenyl diphosphate + Diphosphate  (cytosol)
   Genes: EC950943_RS05670 or WP_001047341.1
   MetaNetX MNXR71442

14. trans-pentaprenyltranstransferase, EC 2.5.1.90
   Isopentenyl diphosphate + all-trans-Pentaprenyl diphosphate => all-trans-Hexaprenyl diphosphate + Diphosphate  (cytosol)
   Genes: EC950943_RS05670 or WP_001047341.1
   MetaNetX MNXR74519

15. trans-hexaprenyltranstransferase, EC 2.5.1.30
   all-trans-Hexaprenyl diphosphate + Isopentenyl diphosphate => all-trans-Heptaprenyl diphosphate + Diphosphate  (cytosol)
   Genes: EC950943_RS05670 or WP_001047341.1
   MetaNetX MNXR69238

16. all-trans-Heptaprenyltransferase, EC 2.5.1.90
   all-trans-Heptaprenyl diphosphate + Isopentenyl diphosphate => all-trans-Octaprenyl diphosphate + Diphosphate  (cytosol)
   Genes: WP_001047341.1 or EC950943_RS05670
   MetaNetX MNXR74518

17. prenyl transferase, EC 2.5.1.30
   Farnesyl diphosphate + 4 Isopentenyl diphosphate => all-trans-Heptaprenyl diphosphate + 4 Diphosphate  (cytosol)

18. isopentenyl-diphosphateNAD(P)+ oxidoreductase, EC 1.17.1.2
   1-hydroxy-2-methyl-2-(E)-butenyl 4-diphosphate + proton + Nicotinamide adenine dinucleotide phosphate - reduced => Water + Isopentenyl diphosphate + Nicotinamide adenine dinucleotide phosphate  (cytosol)
   Genes: WP_001166395.1 or EC950943_RS24040
   MetaNetX MNXR57060

19. S-prenyl-L-cysteine:oxygen oxidoreductase
   Water + O2 + Prenyl-L-cysteine => L-cysteine + Hydrogen peroxide + Prenal  (cytosol)
   Genes: WP_001301936.1

20. solanesyl-diphosphate:4-hydroxybenzoate nonaprenyltransferase
   4-hydroxybenzoate + all-trans-Nonaprenyl diphosphate; solanesyl diphosphate <=> Nonaprenyl-4-hydroxybenzoate + Diphosphate  (cytosol)
   Genes: EC950943_RS01295